A KEGG organism pathway
Organism: Burkholderia mallei NCTC 10229 (Prokaryotes > Bacteria > Betaproteobacteria > Burkholderia)
Genes are placed on KEGG's reference pathway by orthology. The organism may not use every step.

[Reaction sequence 1]
1) L-Tyrosine => (2S)-3-(4-Hydroxyphenyl)-2-isocyanopropanoate. L-Tyrosine + D-Ribulose 5-phosphate <=> (2S)-3-(4-Hydroxyphenyl)-2-isocyanopropanoate + Hydroxyacetone + Formaldehyde + Orthophosphate + H2O (R12150, EC 4.1.99.24). Catalysed by L-tyrosine isonitrile synthase: pvcA (BMA10229_1224).
2) (2S)-3-(4-Hydroxyphenyl)-2-isocyanopropanoate => (2E)-3-(4-Hydroxyphenyl)-2-isocyanoprop-2-enoate. (2S)-3-(4-Hydroxyphenyl)-2-isocyanopropanoate + 2-Oxoglutarate + Oxygen <=> (2E)-3-(4-Hydroxyphenyl)-2-isocyanoprop-2-enoate + Succinate + CO2 + H2O (R12081, EC 1.14.20.9). Catalysed by L-tyrosine isonitrile desaturase/decarboxylase: pvcB (BMA10229_1223).
3) (2E)-3-(4-Hydroxyphenyl)-2-isocyanoprop-2-enoate <=> Paerucumarin (R12884). Catalysed by paerucumarin biosynthesis protein PvcC: pvcC (BMA10229_1222).

This pathway is Biosynthesis of various other secondary metabolites - Burkholderia mallei NCTC 10229.
KEGG pathway bml00997
Class: Metabolism > Biosynthesis of other secondary metabolites
